A KEGG organism pathway
Organism: Listeria monocytogenes SLCC2378 (serotype 4e) (Prokaryotes > Bacteria > Bacilli > Listeria)
Genes are placed on KEGG's reference pathway by orthology. The organism may not use every step.

Reactions:
Carbamoyl phosphate => Carbamate. ATP + Carbamate <=> ADP + Carbamoyl phosphate (R01395, EC 2.7.2.2). Catalysed by carbamate kinase: arcC (LMOSLCC2378_0048).
Ammonia => L-Glutamine. ATP + L-Glutamate + Ammonia <=> ADP + Orthophosphate + L-Glutamine (R00253, EC 6.3.1.2). Catalysed by glutamine synthetase: glnA (LMOSLCC2378_1313).
L-Glutamate <=> Ammonia. L-Glutamate + NADP+ + H2O <=> 2-Oxoglutarate + Ammonia + NADPH + H+ (R00248, EC 1.4.1.13, 1.4.1.4). Catalysed by glutamate dehydrogenase (NADP+): gdhA (LMOSLCC2378_0584); glutamate synthase (NADPH) large chain: gltB (LMOSLCC2378_1755); glutamate synthase (NADPH) small chain: gltD (LMOSLCC2378_1754).
L-Glutamine => L-Glutamate. 2 L-Glutamate + NADP+ <=> L-Glutamine + 2-Oxoglutarate + NADPH + H+ (R00114, EC 1.4.1.13). Catalysed by glutamate synthase (NADPH) large chain: gltB; glutamate synthase (NADPH) small chain: gltD.
CO2 => HCO3-. HCO3- + H+ <=> CO2 + H2O (R10092, EC 4.2.1.1). Catalysed by carbonic anhydrase: cah (LMOSLCC2378_0824).

This pathway is Nitrogen metabolism - Listeria monocytogenes SLCC2378 (serotype 4e).
KEGG pathway lmoo00910
Class: Metabolism > Energy metabolism

The biological process of the nitrogen cycle is a complex interplay among different microorganisms catalyzing different reactions, where nitrogen is found in various oxidation states ranging from +5 in nitrate to -3 in ammonia. The core nitrogen cycle involves four reduction pathways and two oxidation pathways. Nitrogen fixation is the process of reducing atmospheric molecular nitrogen to ammonia, a biologically useful reduced form incorporated into amino acids and other vital compounds. The ability of fixing atmospheric nitrogen by the nitrogenase enzyme complex is present in restricted prokaryotes (diazotrophs). The other reduction pathways are assimilatory nitrate reduction and dissimilatory nitrate reduction both for conversion to ammonia, and denitrification. Denitrification is a respiration in which nitrate or nitrite is reduced as a terminal electron acceptor under low oxygen or anoxic conditions, producing gaseous nitrogen compounds (N2, NO and N2O) to the atmosphere. The two oxidation pathways are nitrification and anaerobic ammonium oxidation (anammox). Nitrification is the oxidation of ammonia (NH3) with oxygen into nitrite followed by the oxidation of nitrite into nitrate. The first step is performed by ammonia-oxidizing microorganisms (e.g., Nitrosomonas and Nitrosococcus) and the second step by nitrite-oxidizing microorganisms (e.g., Nitrobacter). Anammox is a biochemical process of oxidizing ammonium (NH4+) into dinitrogen gas (N2) using nitrite as an electron acceptor. It occurs in the anammoxosome, a membrane bound compartment inside the cytoplasm, of anammox bacteria (e.g., Planctomycetes).
